One subsystem of SRR9222180.asm1 (Gibbons-Lab/2021_microbiome_course_data), a genome-scale metabolic model of an organism or community that the file does not name: 3 reactions and 4 genes.
The model file names no subsystems; reactions are grouped by the subsystem or pathway that their identifiers have in BiGG, VMH, KEGG or MetaCyc, so a group may be only a fragment of its pathway.

- FMN C17H19N4O9P + H2O => Phosphate + Riboflavin C17H20N4O6 in the cytosol. Acid phosphatase (FMN) (EC 3.1.3.102, 3.1.3.2), encoded by k141_251_23 or k141_556_62.
- GTP + 3 H2O => 2 5 Diamino 6 hydroxy 4 5 phosphoribosylamino pyrimidine + Formate + 2 H+ + Diphosphate in the cytosol. GTP cyclohydrolase II, encoded by k141_516_1.
- 2 5 Diamino 6 hydroxy 4 5 phosphoribosylamino pyrimidine + H2O + H+ => 5-Amino-6-(5'-phosphoribosylamino)uracil + Ammonium in the cytosol. Diaminohydroxyphosphoribosylaminopyrimidine deaminase, encoded by k141_585_26.

Genes: k141_251_23, k141_556_62, k141_585_26, k141_516_1

Subsystem: Riboflavin metabolism